Glycosphingolipid biosynthesis - neo-lactoseries in an organism or community that the file does not name
Subsystem of Cucumber (AsaLap/PlantGEMs), a genome-scale metabolic model of an organism or community that the file does not name. It holds 7 reactions and 24 genes.

- Paragloboside + GDP-L-fucose ⇌ IV2Fuc-nLc4Cer + GDP in the cytosol. galactoside 2-alpha-L-fucosyltransferase / xyloglucan alpha-(1,2)-fucosyltransferase (FUT1) (FT1) (EC 2.4.1.69), encoded by CsGy5G023510.1 or CsGy1G005510.1.
- nLc5Cer + GDP-L-fucose ⇌ Type II B antigen + GDP in the cytosol. galactoside 2-alpha-L-fucosyltransferase / xyloglucan alpha-(1,2)-fucosyltransferase (FUT1) (FT1) (EC 2.4.1.-), encoded by CsGy7G017940.1 or CsGy1G029180.1 or CsGy2G015720.1 or CsGy2G015650.1 or CsGy7G010030.1 or CsGy5G023510.1 or CsGy1G005510.1 or CsGy4G021330.1 or CsGy3G018930.1 or CsGy7G007510.1 or CsGy4G007730.1 or CsGy5G023510.1 or CsGy1G005510.1 or CsGy2G015720.1 or CsGy2G015650.1 or CsGy7G017940.1 or CsGy7G010030.1 or CsGy1G029180.1 or CsGy1G000760.1 or CsGy5G023510.1 or CsGy1G005510.1 or CsGy5G023510.1 or CsGy1G005510.1 or CsGy5G008160.1 or CsGy6G006370.1 or CsGy4G009330.1 or CsGy7G013100.1 or CsGy6G032240.1 or CsGy7G001680.1 or CsGy1G015220.1 or CsGy7G013100.1 or CsGy4G009330.1 or CsGy6G005640.1 or CsGy6G032240.1 or CsGy1G015220.1 or CsGy4G014090.1 or CsGy1G017800.1 or CsGy7G001110.1 or CsGy3G020300.1.
- G00057 + GDP-L-fucose ⇌ Type IIIH glycolipid + GDP in the cytosol. galactoside 2-alpha-L-fucosyltransferase / xyloglucan alpha-(1,2)-fucosyltransferase (FUT1) (FT1) (EC 2.4.1.69), encoded by CsGy5G023510.1 or CsGy1G005510.1.
- nLc6Cer + GDP-L-fucose ⇌ VI2Fuc-nLc6 + GDP in the cytosol. galactoside 2-alpha-L-fucosyltransferase / xyloglucan alpha-(1,2)-fucosyltransferase (FUT1) (FT1) (EC 2.4.1.69), encoded by CsGy5G023510.1 or CsGy1G005510.1.
- G00073 + GDP-L-fucose ⇌ G00074 + GDP in the cytosol. galactoside 2-alpha-L-fucosyltransferase / xyloglucan alpha-(1,2)-fucosyltransferase (FUT1) (FT1) (EC 2.4.1.69), encoded by CsGy5G023510.1 or CsGy1G005510.1.
- iso-nLc8Cer + GDP-L-fucose ⇌ Monofucosyllactoisooctaosylceramide + GDP in the cytosol. galactoside 2-alpha-L-fucosyltransferase / xyloglucan alpha-(1,2)-fucosyltransferase (FUT1) (FT1) (EC 2.4.1.69), encoded by CsGy5G023510.1 or CsGy1G005510.1.
- GDP-L-fucose + Monofucosyllactoisooctaosylceramide ⇌ G00079 + GDP in the cytosol. galactoside 2-alpha-L-fucosyltransferase / xyloglucan alpha-(1,2)-fucosyltransferase (FUT1) (FT1) (EC 2.4.1.69), encoded by CsGy5G023510.1 or CsGy1G005510.1.